Pantothenate and CoA biosynthesis in an organism or community that the file does not name
Subsystem of AAA027J17_SEED_model (joshamilton/Hamilton_acI_2017), a genome-scale metabolic model of an organism or community that the file does not name. It holds 6 reactions and 5 genes.
The model file names no subsystems; reactions are grouped by the subsystem or pathway that their identifiers have in BiGG, VMH, KEGG or MetaCyc, so a group may be only a fragment of its pathway.

1. ATP:pantothenate 4'-phosphotransferase (rxn12510_c0), EC 2.7.1.33
   ATP + PAN ⇌ 4-phosphopantothenate + ADP  (cytosol_0)
   Genes: AAA027J17_CDS_1812

2. 2,3-Dihydroxy-3-methylbutanoate:NADP+ oxidoreductase (isomerizing) (rxn02186_c0), EC 1.1.1.86
   H+ + ALCTT + NADPH ⇌ NADP + 2,3-Dihydroxy-isovalerate  (cytosol_0)
   Genes: AAA027J17_CDS_1623

3. 2,3-Dihydroxy-3-methylbutanoate hydro-lyase (rxn00898_c0), EC 4.2.1.9
   2,3-Dihydroxy-isovalerate → 3-Methyl-2-oxobutanoate + H2O  (cytosol_0)
   Genes: AAA027J17_CDS_1626

4. 5,10-Methylenetetrahydrofolate:3-methyl-2-oxobutanoate (rxn00912_c0), EC 2.1.2.11
   3-Methyl-2-oxobutanoate + H2O + 5-10-Methylenetetrahydrofolate ⇌ 2-Dehydropantoate + Tetrahydrofolate  (cytosol_0)
   Genes: AAA027J17_CDS_1126

5. Pantoate NADP 2 oxidoreductase (rxn01790_c0), EC 1.1.1.169
   NADP + Pantoate ⇌ H+ + 2-Dehydropantoate + NADPH  (cytosol_0)
   Genes: AAA027J17_CDS_1623

6. ATP:pantetheine-4'-phosphate adenylyltransferase (rxn02175_c0), EC 2.7.7.3
   ATP + Phosphopantetheine ⇌ Dephospho-CoA + PPi  (cytosol_0)
   Genes: AAA027J17_CDS_1899

Genes: AAA027J17_CDS_1626, AAA027J17_CDS_1812, AAA027J17_CDS_1623, AAA027J17_CDS_1126, AAA027J17_CDS_1899